allantoin degradation IV (anaerobic) in an organism or community that the file does not name
Subsystem of output_orthofinder_from_UTI89 (PaulineGHG/aucomana), a genome-scale metabolic model of an organism or community that the file does not name. It holds 3 reactions and 6 genes.

- (S)-ureidoglycolate + NAD(P)+ -> N-carbamoyl-2-oxoglycine + NAD(P)H + H+ in the cytosol. ureidoglycolate dehydrogenase, encoded by (ECIAI1_0519) or (ECIAI1_0519).
- carbamate + ATP <-> carbamoyl phosphate + ADP in the cytosol. carbamate kinase, encoded by (ECIAI1_0320) or (ECIAI1_0034) or (ECIAI1_0320) or (ECIAI1_0523) or (ECIAI1_0523) or (ECIAI1_0033) or (ECIAI1_2994).
- (S)-ureidoglycolate + NAD+ -> N-carbamoyl-2-oxoglycine + NADH + H+ in the cytosol. ureidoglycolate dehydrogenase, encoded by (ECIAI1_0519) or (ECIAI1_0519).

Genes: ECIAI1_0519, ECIAI1_0320, ECIAI1_0034, ECIAI1_0523, ECIAI1_0033, ECIAI1_2994